One subsystem of iCBI665 (debolina27/UCYN-A-symbiosis-metabolic-modeling), a genome-scale metabolic model of an organism or community that the file does not name: 6 reactions and 6 genes.
The model file names no subsystems; reactions are grouped by the subsystem or pathway that their identifiers have in BiGG, VMH, KEGG or MetaCyc, so a group may be only a fragment of its pathway.

- 5-O--1-Carboxyvinyl-3-phosphoshikimate => H+ + Chorismate + Phosphate in the cytosol. 5-O-(1-Carboxyvinyl)-3-phosphoshikimate phosphate-lyase (EC 4.2.3.5), encoded by UCYN_09900.
- Phosphoenolpyruvate + D-Erythrose4-phosphate + H2O => DAHP + Phosphate + H+ in the cytosol. Phosphoenolpyruvate:D-erythrose-4-phosphate (EC 2.5.1.54, 4.1.2.15), encoded by UCYN_11210.
- DAHP => H+ + Phosphate + 5-Dehydroquinate in the cytosol. 2-Dehydro-3-deoxy-D-arabino-heptonate 7-phosphate phosphate-lyase (EC 4.2.3.4), encoded by UCYN_05560.
- 5-Dehydroquinate <=> 3-Dehydroshikimate + H2O in the cytosol. 3-Dehydroquinate hydro-lyase (EC 4.2.1.10), encoded by UCYN_07910.
- NADP + Shikimate <=> NADPH + H+ + 3-Dehydroshikimate in the cytosol. Shikimate:NADP+ 5-oxidoreductase (EC 1.1.1.25, 1.1.1.282), encoded by UCYN_12120.
- Shikimate + ATP => ADP + 3-phosphoshikimate + H+ in the cytosol. ATP:shikimate 3-phosphotransferase (EC 2.7.1.71), encoded by UCYN_11520.

Subsystem: Phenylalanine, tyrosine and tryptophan biosynthesis